De Novo Triacylglycerol Biosynthesis TG(21:0/8:0/i-15:0) (SMP0035509, PW036411)

Organism: Homo sapiens
Category: Metabolic

Summary:
A triglyceride (TG, triacylglycerol, TAG, or triacylglyceride) is an ester derived from glycerol and three fatty acids. Triglycerides are the main constituents of body fat in humans and other animals, as well as vegetable fat. They are also present in the blood to enable the bidirectional transference of adipose fat and blood glucose from the liver, and are a major component of human skin oils. (Wikipedia) De novo biosynthesis of triglycerides is also known as the phosphatidic acid pathway, and it is mainly associated with the liver and adipose tissue. All membrane-localized enzymes are coloured dark green in the image. First, dihydroxyacetone phosphate (or glycerone phosphate) from glycolysis is used by the cytosolic enzyme glycerol-3-phosphate dehydrogenase [NAD(+)] to synthesize sn-glycerol 3-phosphate. Second, the mitochondrial outer membrane enzyme glycerol-3-phosphate acyltransferase esterifies an acyl-group to the sn-1 position of sn-glycerol 3-phosphate to form 1-acyl-sn-glycerol 3-phosphate (lysophosphatidic acid or LPA). The next three steps are localized to the endoplasmic reticulum membrane. The enzyme 1-acyl-sn-glycerol-3-phosphate acyltransferase converts LPA into phosphatidic acid (1,2-diacyl-sn-glycerol 3-phosphate) by esterifying an acyl-group to the sn-2 position of the glycerol backbone. Next, magnesium-dependent phosphatidate phosphatase catalyzes the conversion of phosphatidic acid into diacylglycerol. Last, the enzyme diacylglycerol O-acyltransferase synthesizes triacylglycerol from diacylglycerol and a fatty acyl-CoA.

Proteins:
Glycerol-3-phosphate acyltransferase 1, mitochondrial (GPAM, Q9HCL2); Glycerol-3-phosphate dehydrogenase [NAD(+)], cytoplasmic (GPD1, P21695); 1-acyl-sn-glycerol-3-phosphate acyltransferase alpha (AGPAT1, Q99943); Diacylglycerol O-acyltransferase 1 (DGAT1, O75907); Phosphatidate phosphatase LPIN1 (LPIN1, Q14693)

Metabolites:
Coenzyme A; DG(21:0/8:0/0:0); Dihydroxyacetone phosphate; Glycerol 3-phosphate; Heneicosanoyl-CoA; Hydrogen Ion; Isopentadecanoyl-CoA; LPA(21:0/0:0); NAD; NADH; Octanoyl-CoA; PA(21:0/8:0); Phosphate; TG(21:0/8:0/i-15:0); Water

Reactions and transport:
1. NADH + Dihydroxyacetone phosphate + Hydrogen Ion => NAD + Glycerol 3-phosphate; enzyme: Glycerol-3-phosphate dehydrogenase [NAD(+)], cytoplasmic (GPD1)
2. Heneicosanoyl-CoA + Glycerol 3-phosphate => Coenzyme A + LPA(21:0/0:0); enzyme: Glycerol-3-phosphate acyltransferase 1, mitochondrial (GPAM)
3. LPA(21:0/0:0) + Octanoyl-CoA => Coenzyme A + PA(21:0/8:0); enzyme: 1-acyl-sn-glycerol-3-phosphate acyltransferase alpha (AGPAT1)
4. Water + PA(21:0/8:0) => DG(21:0/8:0/0:0) + Phosphate; enzyme: Phosphatidate phosphatase LPIN1 (LPIN1)
5. DG(21:0/8:0/0:0) + Isopentadecanoyl-CoA => Coenzyme A + TG(21:0/8:0/i-15:0); enzyme: Diacylglycerol O-acyltransferase 1 (DGAT1)

Linked pathways:
Glycolysis via Dihydroxyacetone phosphate

References:
PMID 18238778, PMID 21873652, PMID 16214399, PMID 8944226, PMID 24549054, PMID 7772607, PMID 14702039, PMID 17974005